# Biosynthesis of cofactors - Aquimarina sp. AD1 (part 2 of 2)
KEGG pathway aqa01240
Organism: Aquimarina sp. AD1 (Prokaryotes > Bacteria > Bacteroidota > Aquimarina)
Derived from the reference map by orthology, which does not show that the pathway is active here.

Menaquinone biosynthesis, chorismate (+ polyprenyl-PP) => menaquinol (module M00116, partly present):
5) 2-Succinylbenzoate => 2-Succinylbenzoyl-CoA. ATP + 2-Succinylbenzoate + CoA <=> AMP + Diphosphate + 2-Succinylbenzoyl-CoA (R04030, EC 6.2.1.26). Catalysed by o-succinylbenzoate---CoA ligase: D1815_05865.
6) 2-Succinylbenzoyl-CoA => 1,4-Dihydroxy-2-naphthoyl-CoA. 2-Succinylbenzoyl-CoA <=> 1,4-Dihydroxy-2-naphthoyl-CoA + H2O (R07263, EC 4.1.3.36). Catalysed by naphthoate synthase: D1815_04185.
7) 1,4-Dihydroxy-2-naphthoyl-CoA => 1,4-Dihydroxy-2-naphthoate. 1,4-Dihydroxy-2-naphthoyl-CoA + H2O <=> 1,4-Dihydroxy-2-naphthoate + CoA (R07262, EC 3.1.2.28). Catalysed by 1,4-dihydroxy-2-naphthoyl-CoA hydrolase: D1815_04155.
8) 1,4-Dihydroxy-2-naphthoate + all-trans-Polyprenyl diphosphate => Demethylmenaquinol. all-trans-Polyprenyl diphosphate + 1,4-Dihydroxy-2-naphthoate <=> Demethylmenaquinol + Diphosphate + CO2 (R10757, EC 2.5.1.74). Catalysed by 1,4-dihydroxy-2-naphthoate polyprenyltransferase: menA (D1815_05885).
9) Demethylmenaquinol => Menaquinol. Demethylmenaquinol + S-Adenosyl-L-methionine <=> Menaquinol + S-Adenosyl-L-homocysteine (R09736, EC 2.1.1.163). Catalysed by demethylmenaquinone methyltransferase / 2-methoxy-6-polyprenyl-1,4-benzoquinol methylase: ubiE (D1815_21730).

Cobalamin biosynthesis, cobyrinate a,c-diamide => cobalamin (module M00122, partly present):
1) Cob(II)yrinate a,c diamide => Adenosyl cobyrinate a,c diamide. 2 ATP + 2 Cob(II)yrinate a,c diamide + [Reduced NADPH---hemoprotein reductase] <=> 2 Triphosphate + 2 Adenosyl cobyrinate a,c diamide + [Oxidized NADPH---hemoprotein reductase] (R12184, EC 2.5.1.17). Catalysed by cob(I)alamin adenosyltransferase: D1815_10305.
2) Adenosyl cobyrinate a,c diamide => Adenosyl cobyrinate hexaamide. Reaction R05225. No gene is listed for this step.
3) Adenosyl cobyrinate hexaamide => Adenosyl cobinamide. Reaction R07302. No gene is listed for this step.
4) Adenosyl cobinamide => Adenosyl cobinamide phosphate. Adenosyl cobinamide + ATP <=> Adenosyl cobinamide phosphate + ADP (R05221, EC 2.7.1.156). Catalysed by adenosylcobinamide kinase / adenosylcobinamide-phosphate guanylyltransferase: D1815_08720. Alternatively: Adenosyl cobinamide + GTP <=> Adenosyl cobinamide phosphate + GDP (R06558, EC 2.7.1.156). Catalysed by adenosylcobinamide kinase / adenosylcobinamide-phosphate guanylyltransferase: D1815_08720.
5) Adenosyl cobinamide phosphate => Adenosine-GDP-cobinamide. Adenosyl cobinamide phosphate + GTP <=> Adenosine-GDP-cobinamide + Diphosphate (R05222, EC 2.7.7.62). Catalysed by adenosylcobinamide kinase / adenosylcobinamide-phosphate guanylyltransferase: D1815_08720.
6) New starting compound: Dimethylbenzimidazole => N1-(5-Phospho-alpha-D-ribosyl)-5,6-dimethylbenzimidazole. Nicotinate D-ribonucleotide + Dimethylbenzimidazole <=> Nicotinate + N1-(5-Phospho-alpha-D-ribosyl)-5,6-dimethylbenzimidazole + H+ (R04148, EC 2.4.2.21). Catalysed by nicotinate-nucleotide--dimethylbenzimidazole phosphoribosyltransferase: cobT (D1815_08725).
7) N1-(5-Phospho-alpha-D-ribosyl)-5,6-dimethylbenzimidazole => alpha-Ribazole. N1-(5-Phospho-alpha-D-ribosyl)-5,6-dimethylbenzimidazole + H2O <=> alpha-Ribazole + Orthophosphate (R04594, EC 3.1.3.73). Catalysed by alpha-ribazole phosphatase: cobC (D1815_08740).
8) Adenosine-GDP-cobinamide + alpha-Ribazole => Cobamide coenzyme. Cobamide coenzyme + GMP <=> Adenosine-GDP-cobinamide + alpha-Ribazole (R05223, EC 2.7.8.26). Catalysed by adenosylcobinamide-GDP ribazoletransferase: D1815_08735.

Siroheme biosynthesis, glutamyl-tRNA => siroheme (module M00846, partly present):
1) L-Glutamyl-tRNA(Glu) => (S)-4-Amino-5-oxopentanoate. Reaction R04109 (hemA), as in step 2 of module M00121.
2) (S)-4-Amino-5-oxopentanoate => 5-Aminolevulinate. Reaction R02272 (hemL), as in step 3 of module M00121.
3) 5-Aminolevulinate => Porphobilinogen. Reaction R00036 (D1815_17465), as in step 4 of module M00121.
4) Porphobilinogen => Hydroxymethylbilane. Reaction R00084 (D1815_17355), as in step 5 of module M00121.
5) Hydroxymethylbilane => Uroporphyrinogen III. Reaction R03165 (D1815_14800, D1815_17360), as in step 6 of module M00121.
6) Uroporphyrinogen III => Precorrin 2. 2 S-Adenosyl-L-methionine + Uroporphyrinogen III <=> 2 S-Adenosyl-L-homocysteine + Precorrin 2 (R03194, EC 2.1.1.107). Catalysed by uroporphyrin-III C-methyltransferase: cobA (D1815_20605).
7) Precorrin 2 => Sirohydrochlorin. Precorrin 2 + NAD+ <=> Sirohydrochlorin + NADH + H+ (R03947, EC 1.3.1.76). Catalysed by precorrin-2 dehydrogenase: D1815_20610.
8) Sirohydrochlorin => Siroheme. Reaction R02864. No gene is listed for this step.

NAD biosynthesis, tryptophan => quinolinate => NAD (module M00912, partly present):
1) L-Tryptophan => L-Formylkynurenine. L-Tryptophan + Oxygen <=> L-Formylkynurenine (R00678, EC 1.13.11.11). Catalysed by tryptophan 2,3-dioxygenase: D1815_15515.
2) L-Formylkynurenine => L-Kynurenine. Reaction R01959. No gene is listed for this step.
3) L-Kynurenine => 3-Hydroxy-L-kynurenine. L-Kynurenine + Oxygen + NADPH + H+ <=> 3-Hydroxy-L-kynurenine + NADP+ + H2O (R01960, EC 1.14.13.9). Catalysed by kynurenine 3-monooxygenase: D1815_22155.
4) 3-Hydroxy-L-kynurenine => 3-Hydroxyanthranilate. 3-Hydroxy-L-kynurenine + H2O <=> 3-Hydroxyanthranilate + L-Alanine (R02668, EC 3.7.1.3). Catalysed by kynureninase: kynU (D1815_22090).
5) 3-Hydroxyanthranilate => 2-Amino-3-carboxymuconate semialdehyde. 3-Hydroxyanthranilate + Oxygen <=> 2-Amino-3-carboxymuconate semialdehyde (R02665, EC 1.13.11.6). Catalysed by 3-hydroxyanthranilate 3,4-dioxygenase: D1815_17220.
6) 2-Amino-3-carboxymuconate semialdehyde => Quinolinate. Quinolinate + H2O <=> 2-Amino-3-carboxymuconate semialdehyde (R04293). Non-enzymatic.
7) Quinolinate => Nicotinate D-ribonucleotide. Nicotinate D-ribonucleotide + Diphosphate + CO2 <=> Quinolinate + 5-Phospho-alpha-D-ribose 1-diphosphate (R03348, EC 2.4.2.19). Catalysed by nicotinate-nucleotide pyrophosphorylase (carboxylating): nadC (D1815_07120).
8) Nicotinate D-ribonucleotide => Deamino-NAD+. ATP + Nicotinate D-ribonucleotide <=> Diphosphate + Deamino-NAD+ (R03005, EC 2.7.7.18). Catalysed by nicotinate-nucleotide adenylyltransferase: D1815_17295.
9) Deamino-NAD+ => NAD+. ATP + Deamino-NAD+ + Ammonia <=> AMP + Diphosphate + NAD+ (R00189, EC 6.3.1.5). Catalysed by NAD+ synthase: nadE (D1815_20790).

Thiamine biosynthesis, prokaryotes, AIR (+ DXP/tyrosine) => TMP/TPP (module M00127, partly present):
1) Sulfur-carrier protein => Adenylyl-[sulfur-carrier protein]. Reaction R07459. No gene is listed for this step.
2) Adenylyl-[sulfur-carrier protein] => Thiocarboxy-[sulfur-carrier protein]. Reaction R07461. No gene is listed for this step.
3) New starting compound: L-Tyrosine => Iminoglycine. L-Tyrosine + S-Adenosyl-L-methionine + Reduced acceptor <=> Iminoglycine + 4-Cresol + 5'-Deoxyadenosine + L-Methionine + Acceptor (R10246, EC 4.1.99.19). Catalysed by 2-iminoacetate synthase: thiH (D1815_14965).
4) 1-Deoxy-D-xylulose 5-phosphate + Iminoglycine + Thiocarboxy-[sulfur-carrier protein] => 2-[(2R,5Z)-2-Carboxy-4-methylthiazol-5(2H)-ylidene]ethyl phosphate. 1-Deoxy-D-xylulose 5-phosphate + Iminoglycine + Thiocarboxy-[sulfur-carrier protein] <=> 2-[(2R,5Z)-2-Carboxy-4-methylthiazol-5(2H)-ylidene]ethyl phosphate + Sulfur-carrier protein + 2 H2O (R10247, EC 2.8.1.10). Catalysed by thiazole synthase: D1815_14970.
5) 2-[(2R,5Z)-2-Carboxy-4-methylthiazol-5(2H)-ylidene]ethyl phosphate => 2-(2-Carboxy-4-methylthiazol-5-yl)ethyl phosphate. Reaction R09977. No gene is listed for this step.
6) New starting compound: Aminoimidazole ribotide => 4-Amino-2-methyl-5-(phosphooxymethyl)pyrimidine. Aminoimidazole ribotide + S-Adenosyl-L-methionine <=> 4-Amino-2-methyl-5-(phosphooxymethyl)pyrimidine + 5'-Deoxyadenosine + L-Methionine + Formate + CO (R03472, EC 4.1.99.17). Catalysed by phosphomethylpyrimidine synthase: thiC (D1815_14990).
7) 4-Amino-2-methyl-5-(phosphooxymethyl)pyrimidine => 4-Amino-5-hydroxymethyl-2-methylpyrimidine diphosphate. ATP + 4-Amino-2-methyl-5-(phosphooxymethyl)pyrimidine <=> ADP + 4-Amino-5-hydroxymethyl-2-methylpyrimidine diphosphate (R04509, EC 2.7.4.7). Catalysed by hydroxymethylpyrimidine/phosphomethylpyrimidine kinase: D1815_14980.
8) 4-Amino-5-hydroxymethyl-2-methylpyrimidine diphosphate + 2-(2-Carboxy-4-methylthiazol-5-yl)ethyl phosphate => Thiamin monophosphate. 4-Amino-5-hydroxymethyl-2-methylpyrimidine diphosphate + 2-(2-Carboxy-4-methylthiazol-5-yl)ethyl phosphate <=> Thiamin monophosphate + Diphosphate + CO2 (R10712, EC 2.5.1.3). Catalysed by thiamine-phosphate pyrophosphorylase: D1815_14975, D1815_14985.
9) Thiamin monophosphate => Thiamin diphosphate. ATP + Thiamin monophosphate <=> ADP + Thiamin diphosphate (R00617, EC 2.7.4.16). Catalysed by thiamine-monophosphate kinase: thiL (D1815_16435).

De novo pyrimidine biosynthesis, glutamine (+ PRPP) => UMP (module M00051, partly present):
1) L-Glutamine => Carbamoyl phosphate. 2 ATP + L-Glutamine + HCO3- + H2O <=> 2 ADP + Orthophosphate + L-Glutamate + Carbamoyl phosphate (R00575, EC 6.3.5.5). Catalysed by carbamoyl-phosphate synthase large subunit: D1815_00895; carbamoyl-phosphate synthase small subunit: D1815_11635.
2) Carbamoyl phosphate => N-Carbamoyl-L-aspartate. Carbamoyl phosphate + L-Aspartate <=> Orthophosphate + N-Carbamoyl-L-aspartate (R01397, EC 2.1.3.2). Catalysed by aspartate carbamoyltransferase catalytic subunit: D1815_06670.
3) N-Carbamoyl-L-aspartate => (S)-Dihydroorotate. (S)-Dihydroorotate + H2O <=> N-Carbamoyl-L-aspartate (R01993, EC 3.5.2.3). Catalysed by dihydroorotase: D1815_03835, D1815_14785.
4) (S)-Dihydroorotate => Orotate. (S)-Dihydroorotate + Quinone <=> Orotate + Hydroquinone (R01868, EC 1.3.5.2). Catalysed by dihydroorotate dehydrogenase: D1815_23110.
5) Orotate + 5-Phospho-alpha-D-ribose 1-diphosphate => Orotidine 5'-phosphate. Orotidine 5'-phosphate + Diphosphate <=> Orotate + 5-Phospho-alpha-D-ribose 1-diphosphate (R01870, EC 2.4.2.10). Catalysed by orotate phosphoribosyltransferase: D1815_11115.
6) Orotidine 5'-phosphate => UMP. Orotidine 5'-phosphate <=> UMP + CO2 (R00965, EC 4.1.1.23). Catalysed by orotidine-5'-phosphate decarboxylase: pyrF (D1815_10755).

C1-unit interconversion, prokaryotes (module M00140, partly present):
1) Tetrahydrofolate => 5,10-Methylenetetrahydrofolate. 5,10-Methylenetetrahydrofolate + Glycine + H2O <=> Tetrahydrofolate + L-Serine (R00945, EC 2.1.2.1). Catalysed by glycine hydroxymethyltransferase: D1815_03330.
2) 5,10-Methylenetetrahydrofolate <=> 5,10-Methenyltetrahydrofolate. 5,10-Methylenetetrahydrofolate + NADP+ <=> 5,10-Methenyltetrahydrofolate + NADPH (R01220, EC 1.5.1.5). Catalysed by methylenetetrahydrofolate dehydrogenase (NADP+) / methenyltetrahydrofolate cyclohydrolase: D1815_11540.
3) 5,10-Methenyltetrahydrofolate <=> 10-Formyltetrahydrofolate. 5,10-Methenyltetrahydrofolate + H2O <=> 10-Formyltetrahydrofolate + H+ (R01655, EC 3.5.4.9). Catalysed by methylenetetrahydrofolate dehydrogenase (NADP+) / methenyltetrahydrofolate cyclohydrolase: D1815_11540.
4) 10-Formyltetrahydrofolate => Tetrahydrofolate. Reaction R00943. No gene is listed for this step.

Further reactions:
- 2-Methoxy-6-all-trans-polyprenyl-1,4-benzoquinol => 5-Methoxy-2-methyl-3-(all-trans-polyprenyl)benzene-1,4-diol. S-Adenosyl-L-methionine + 2-Methoxy-6-all-trans-polyprenyl-1,4-benzoquinol <=> S-Adenosyl-L-homocysteine + 5-Methoxy-2-methyl-3-(all-trans-polyprenyl)benzene-1,4-diol (R09737, EC 2.1.1.201). Catalysed by demethylmenaquinone methyltransferase / 2-methoxy-6-polyprenyl-1,4-benzoquinol methylase: ubiE.
- Coproporphyrin III => Fe-coproporphyrin III. Fe-coproporphyrin III + 2 H+ <=> Coproporphyrin III + Fe2+ (R11329, EC 4.99.1.9). Catalysed by protoporphyrin/coproporphyrin ferrochelatase: D1815_17335.
- D-Fructose 6-phosphate => D-Mannose 6-phosphate. D-Mannose 6-phosphate <=> D-Fructose 6-phosphate (R00772, EC 5.3.1.8). Catalysed by mannose-6-phosphate isomerase: D1815_16835, D1815_22710.
- UDP-glucose => UDP-glucuronate. UDP-glucose + H2O + 2 NAD+ <=> UDP-glucuronate + 2 NADH + 2 H+ (R00286, EC 1.1.1.22). Catalysed by UDPglucose 6-dehydrogenase: D1815_16975.
- beta-D-Glucuronoside => D-Glucuronate. H2O + beta-D-Glucuronoside <=> D-Glucuronate + Alcohol (R01478, EC 3.2.1.31). Catalysed by beta-glucuronidase: D1815_01985.
- 2-Oxo-3-hydroxy-4-phosphobutanoate <=> O-Phospho-4-hydroxy-L-threonine. O-Phospho-4-hydroxy-L-threonine + 2-Oxoglutarate <=> 2-Oxo-3-hydroxy-4-phosphobutanoate + L-Glutamate (R05085, EC 2.6.1.52). Catalysed by phosphoserine aminotransferase: D1815_03940.
- 3-Amino-2-oxopropyl phosphate => Pyridoxine phosphate. 3-Amino-2-oxopropyl phosphate + 1-Deoxy-D-xylulose 5-phosphate <=> Pyridoxine phosphate + Orthophosphate + 2 H2O (R05838, EC 2.6.99.2). Catalysed by pyridoxine 5-phosphate synthase: D1815_19645.
- Pyridoxine phosphate => Pyridoxal phosphate. Pyridoxine phosphate + Oxygen <=> Hydrogen peroxide + Pyridoxal phosphate (R00278, EC 1.4.3.5). Catalysed by pyridoxamine 5'-phosphate oxidase: pdxH (D1815_06650), D1815_10055, pdxH (D1815_21230), pdxH (D1815_23255).
- 3-Aminopropanal => beta-Alanine. 3-Aminopropanal + NAD+ + H2O <=> beta-Alanine + NADH + H+ (R00904, EC 1.2.1.3). Catalysed by aldehyde dehydrogenase (NAD+): D1815_22160.
- 8-Amino-7-(carboxyamino)nonanoate => Dethiobiotin. 8-Amino-7-(carboxyamino)nonanoate + ATP <=> Dethiobiotin + ADP + Orthophosphate (R12934, EC 6.3.3.3). Catalysed by dethiobiotin synthetase: bioD.
- 2-Methyl-6-solanyl-1,4-benzoquinol => Plastoquinol-9. S-Adenosyl-L-methionine + 2-Methyl-6-solanyl-1,4-benzoquinol <=> S-Adenosyl-L-homocysteine + Plastoquinol-9 (R10709, EC 2.1.1.295). Catalysed by MPBQ/MSBQ methyltransferase: D1815_12110.
- Chorismate => 4-Amino-4-deoxychorismate. Chorismate + L-Glutamine <=> 4-Amino-4-deoxychorismate + L-Glutamate (R01716, EC 2.6.1.85). Catalysed by para-aminobenzoate synthetase component I: pabB (D1815_09365).
- 2-Methyl-6-phytylquinol => 2,3-Dimethyl-5-phytylquinol. 2-Methyl-6-phytylquinol + S-Adenosyl-L-methionine <=> 2,3-Dimethyl-5-phytylquinol + S-Adenosyl-L-homocysteine (R07501, EC 2.1.1.295). Catalysed by MPBQ/MSBQ methyltransferase: D1815_12110.
- Phylloquinone => Phylloquinol. Phylloquinone + NADH + H+ <=> Phylloquinol + NAD+ (R03816, EC 1.6.5.2). Catalysed by NAD(P)H dehydrogenase (quinone): D1815_02280.
- Heme => Heme O. Heme + H2O + trans,trans-Farnesyl diphosphate <=> Heme O + Diphosphate (R07411, EC 2.5.1.141). Catalysed by heme o synthase: cyoE (D1815_19485).
- Heme O => Heme A. Heme O + H2O + 2 Acceptor <=> Heme A + 2 Reduced acceptor (R07412, EC 1.17.99.9). Catalysed by heme a synthase: D1815_23310.
- GTP => 7,8-Dihydroneopterin 3'-triphosphate. GTP + H2O <=> 7,8-Dihydroneopterin 3'-triphosphate + Formate (R00424, EC 3.5.4.16). Catalysed by GTP cyclohydrolase IA: folE.
- 7,8-Dihydroneopterin 3'-triphosphate => 6-Pyruvoyltetrahydropterin. 7,8-Dihydroneopterin 3'-triphosphate <=> 6-Pyruvoyltetrahydropterin + Triphosphate (R04286, EC 4.2.3.12). Catalysed by 6-pyruvoyltetrahydropterin/6-carboxytetrahydropterin synthase: D1815_15840, D1815_22700.
- 4-Methyl-5-(2-phosphooxyethyl)thiazole + 4-Amino-5-hydroxymethyl-2-methylpyrimidine diphosphate => Thiamin monophosphate. 4-Amino-5-hydroxymethyl-2-methylpyrimidine diphosphate + 4-Methyl-5-(2-phosphooxyethyl)thiazole <=> Diphosphate + Thiamin monophosphate (R03223, EC 2.5.1.3). Catalysed by thiamine-phosphate pyrophosphorylase: D1815_14975, D1815_14985.
- Menaquinone => Menaquinol. Menaquinone + H+ + NADH <=> Menaquinol + NAD+ (R02964, EC 1.6.5.2). Catalysed by NAD(P)H dehydrogenase (quinone): D1815_02280.
- NAD+ => NADP+. ATP + NAD+ <=> ADP + NADP+ (R00104, EC 2.7.1.23). Catalysed by NAD+ kinase: D1815_19635.
- Dihydrofolate <=> Folate. Dihydrofolate + NAD+ <=> Folate + NADH + H+ (R02235, EC 1.5.1.3). Catalysed by dihydrofolate reductase: D1815_20285.
- Folate => Tetrahydrofolate. Tetrahydrofolate + 2 NAD+ <=> Folate + 2 NADH + 2 H+ (R00937, EC 1.5.1.3). Catalysed by dihydrofolate reductase: D1815_20285.
- Tetrahydrofolate <=> THF-L-glutamate. ATP + Tetrahydrofolate + L-Glutamate <=> ADP + Orthophosphate + THF-L-glutamate (R00942, EC 6.3.2.17). Catalysed by dihydrofolate synthase / folylpolyglutamate synthase: D1815_12515.
- Folate => Tetrahydrofolate. Tetrahydrofolate + 2 NADP+ <=> Folate + 2 NADPH + 2 H+ (R00940, EC 1.5.1.3). Catalysed by dihydrofolate reductase: D1815_20285.
- Dihydrofolate <=> Folate. Dihydrofolate + NADP+ <=> Folate + NADPH + H+ (R02236, EC 1.5.1.3). Catalysed by dihydrofolate reductase: D1815_20285.
- 4-Amino-5-hydroxymethyl-2-methylpyrimidine => 4-Amino-2-methyl-5-(phosphooxymethyl)pyrimidine. ATP + 4-Amino-5-hydroxymethyl-2-methylpyrimidine <=> ADP + 4-Amino-2-methyl-5-(phosphooxymethyl)pyrimidine (R03471, EC 2.7.1.49). Catalysed by hydroxymethylpyrimidine/phosphomethylpyrimidine kinase: D1815_14980.
- Enzyme N6-(dihydrolipoyl)lysine <=> Enzyme N6-(lipoyl)lysine. Enzyme N6-(dihydrolipoyl)lysine + NAD+ <=> Enzyme N6-(lipoyl)lysine + NADH + H+ (R07618, EC 1.8.1.4). Catalysed by dihydrolipoyl dehydrogenase: lpdA (D1815_03395), lpdA (D1815_06120).
- L-Methionine => S-Adenosyl-L-methionine. Orthophosphate + Diphosphate + S-Adenosyl-L-methionine <=> ATP + L-Methionine + H2O (R00177, EC 2.5.1.6). Catalysed by S-adenosylmethionine synthetase: D1815_20545.
- Cob(I)alamin => Cobamide coenzyme. ATP + Cob(I)alamin <=> Triphosphate + Cobamide coenzyme (R01492, EC 2.5.1.17). Catalysed by cob(I)alamin adenosyltransferase: D1815_10305.
- 3-(4-Hydroxyphenyl)pyruvate => Homogentisate. 3-(4-Hydroxyphenyl)pyruvate + Oxygen <=> Homogentisate + CO2 (R02521, EC 1.13.11.27). Catalysed by 4-hydroxyphenylpyruvate dioxygenase: hppD (D1815_15505).
- L-Cysteine => [Enzyme]-S-sulfanylcysteine. [Enzyme]-cysteine + L-Cysteine <=> [Enzyme]-S-sulfanylcysteine + L-Alanine (R07460, EC 2.8.1.7). Catalysed by cysteine desulfurase: D1815_08075.
- Reduced FMN => Dimethylbenzimidazole. Reduced FMN + Oxygen <=> Dimethylbenzimidazole + D-Erythrose 4-phosphate + H2O (R09083, EC 1.13.11.79). Catalysed by 5,6-dimethylbenzimidazole synthase: bluB (D1815_13545).
- 7,8-Dihydrobiopterin => Tetrahydrobiopterin. Tetrahydrobiopterin + NADP+ <=> 7,8-Dihydrobiopterin + NADPH + H+ (R11765, EC 1.5.1.3). Catalysed by dihydrofolate reductase: D1815_20285.
- THF-polyglutamate <=> THF-polyglutamate. ATP + THF-polyglutamate(n) + L-Glutamate <=> ADP + Orthophosphate + THF-polyglutamate(n+1) (R04241, EC 6.3.2.17). Catalysed by dihydrofolate synthase / folylpolyglutamate synthase: D1815_12515.

Modules complete in this genome:
- Adenine ribonucleotide biosynthesis, IMP => ADP,ATP (M00049)
- Pyrimidine ribonucleotide biosynthesis, UMP => UDP/UTP,CDP/CTP (M00052)
- Pantothenate biosynthesis, valine/L-aspartate => pantothenate (M00119)
- Coenzyme A biosynthesis, pantothenate => CoA (M00120)
- Heme biosynthesis, plants and bacteria, glutamate => heme (M00121)
- Biotin biosynthesis, pimeloyl-ACP/CoA => biotin (M00123)
- Lipoic acid biosynthesis, plants and bacteria, octanoyl-ACP => dihydrolipoyl-E2/H (M00881)
- Molybdenum cofactor biosynthesis, GTP => molybdenum cofactor (M00880)
